A KEGG organism pathway
Organism: Methanothermus fervidus (Prokaryotes > Archaea > Methanobacteriota > Methanothermus)
Projected from a reference pathway through KEGG orthologs, so not all of it need apply to this organism.

[Reaction sequence 1]
Step 1: Uroporphyrinogen III => Precorrin 2. 2 S-Adenosyl-L-methionine + Uroporphyrinogen III <=> 2 S-Adenosyl-L-homocysteine + Precorrin 2 (R03194, EC 2.1.1.107). Catalysed by uroporphyrin-III C-methyltransferase: Mfer_1299.
Step 2: Precorrin 2 => Sirohydrochlorin. Precorrin 2 + NAD+ <=> Sirohydrochlorin + NADH + H+ (R03947, EC 1.3.1.76). Catalysed by precorrin-2 dehydrogenase: Mfer_0314.
Step 3: Sirohydrochlorin => Cobalt-sirohydrochlorin. Sirohydrochlorin + Cobalt ion <=> Cobalt-sirohydrochlorin + 2 H+ (R05807, EC 4.99.1.3). Catalysed by sirohydrochlorin cobalto/nickelchelatase: Mfer_0962.
Step 4: Cobalt-sirohydrochlorin => Cobalt-factor III. Cobalt-sirohydrochlorin + S-Adenosyl-L-methionine <=> Cobalt-factor III + S-Adenosyl-L-homocysteine (R05808, EC 2.1.1.151). Catalysed by precorrin-2/cobalt-factor-2 C20-methyltransferase: Mfer_0162.
Step 5: Cobalt-factor III => Cobalt-precorrin 4. S-Adenosyl-L-methionine + Cobalt-factor III + Reduced acceptor <=> S-Adenosyl-L-homocysteine + Cobalt-precorrin 4 + Acceptor (R11580, EC 2.1.1.272). Catalysed by precorrin-3B C17-methyltransferase / cobalt-factor III methyltransferase: Mfer_1185.
Step 6: Cobalt-precorrin 4 => Cobalt-precorrin 5A. Cobalt-precorrin 4 + S-Adenosyl-L-methionine <=> Cobalt-precorrin 5A + S-Adenosyl-L-homocysteine (R05810, EC 2.1.1.271). Catalysed by precorrin-4/cobalt-precorrin-4 C11-methyltransferase: Mfer_0835.
Step 7: Cobalt-precorrin 5A => Cobalt-precorrin 5B. Cobalt-precorrin 5A + H2O <=> Cobalt-precorrin 5B + Acetaldehyde (R07772, EC 3.7.1.12). Catalysed by cobalt-precorrin 5A hydrolase: Mfer_0934.
Step 8: Cobalt-precorrin 5B => Cobalt-precorrin 6. Cobalt-precorrin 5B + S-Adenosyl-L-methionine <=> Cobalt-precorrin 6 + S-Adenosyl-L-homocysteine (R07773, EC 2.1.1.195). Catalysed by cobalt-precorrin-5B (C1)-methyltransferase: Mfer_0682.
Step 9: Cobalt-precorrin 6 => Cobalt-dihydro-precorrin 6. Cobalt-precorrin 6 + NADH + H+ <=> Cobalt-dihydro-precorrin 6 + NAD+ (R05812, EC 1.3.1.106). Catalysed by precorrin-6A/cobalt-precorrin-6A reductase: Mfer_0297.
Step 10: Cobalt-dihydro-precorrin 6 => Cobalt-precorrin 7. Cobalt-dihydro-precorrin 6 + S-Adenosyl-L-methionine <=> Cobalt-precorrin 7 + S-Adenosyl-L-homocysteine + CO2 (R07774, EC 2.1.1.196). Catalysed by cobalt-precorrin-6B (C15)-methyltransferase: Mfer_1287.
Step 11: Cobalt-precorrin 7 => Cobalt-precorrin 8. Cobalt-precorrin 7 + S-Adenosyl-L-methionine <=> Cobalt-precorrin 8 + S-Adenosyl-L-homocysteine (R07775, EC 2.1.1.289). Catalysed by cobalt-precorrin-7 (C5)-methyltransferase: Mfer_0158.
Step 12: Cobalt-precorrin 8 <=> Cobyrinate (R05814, EC 5.4.99.60). Catalysed by precorrin-8X/cobalt-precorrin-8 methylmutase: Mfer_0592.
Step 13: Cobyrinate => Cob(II)yrinate a,c diamide. Cobyrinate + 2 L-Glutamine + 2 ATP + 2 H2O <=> Cob(II)yrinate a,c diamide + 2 L-Glutamate + 2 ADP + 2 Orthophosphate (R05815, EC 6.3.5.11). Catalysed by cobyrinic acid a,c-diamide synthase: hydrogenobyrinic acid a (Mfer_0846).

[Reaction sequence 2]
Step 1: 2-Oxoglutarate + Acetyl-CoA => (R)-2-Hydroxybutane-1,2,4-tricarboxylate. Acetyl-CoA + H2O + 2-Oxoglutarate <=> (R)-2-Hydroxybutane-1,2,4-tricarboxylate + CoA (R00271, EC 2.3.3.14). Catalysed by methanogen homocitrate synthase: 2-oxosuberate synthase (Mfer_0964).
Step 2: (R)-2-Hydroxybutane-1,2,4-tricarboxylate => (Z)-But-1-ene-1,2,4-tricarboxylate. (R)-2-Hydroxybutane-1,2,4-tricarboxylate <=> (Z)-But-1-ene-1,2,4-tricarboxylate + H2O (R03444, EC 4.2.1.114). Catalysed by methanogen homoaconitase large subunit: Mfer_0965; methanogen homoaconitase small subunit: Mfer_0205.
Step 3: (Z)-But-1-ene-1,2,4-tricarboxylate => Homoisocitrate. Homoisocitrate <=> (Z)-But-1-ene-1,2,4-tricarboxylate + H2O (R04371, EC 4.2.1.114). Catalysed by methanogen homoaconitase large subunit: Mfer_0965; methanogen homoaconitase small subunit: Mfer_0205.
Alternative to steps 2-3: (R)-2-Hydroxybutane-1,2,4-tricarboxylate <=> Homoisocitrate (R09720, EC 4.2.1.114). Catalysed by methanogen homoaconitase large subunit: Mfer_0965; methanogen homoaconitase small subunit: Mfer_0205.
Step 4: Homoisocitrate => 2-Oxoadipate. Homoisocitrate + NAD+ <=> 2-Oxoadipate + CO2 + NADH + H+ (R01934, EC 1.1.1.87). Catalysed by methanogen homoisocitrate dehydrogenase: Mfer_1273.
Step 5: 2-Oxoadipate + Acetyl-CoA => (R)-(Homo)2-citrate. 2-Oxoadipate + Acetyl-CoA + H2O <=> (R)-(Homo)2-citrate + CoA (R08331, EC 2.3.3.-). Catalysed by methanogen homocitrate synthase: 2-oxosuberate synthase.
Step 6: (R)-(Homo)2-citrate => cis-(Homo)2-aconitate. (R)-(Homo)2-citrate <=> cis-(Homo)2-aconitate + H2O (R10392, EC 4.2.1.114). Catalysed by methanogen homoaconitase large subunit: Mfer_0965; methanogen homoaconitase small subunit: Mfer_0205.
Step 7: cis-(Homo)2-aconitate => (-)-threo-Iso(homo)2-citrate. cis-(Homo)2-aconitate + H2O <=> (-)-threo-Iso(homo)2-citrate (R10393, EC 4.2.1.114). Catalysed by methanogen homoaconitase large subunit: Mfer_0965; methanogen homoaconitase small subunit: Mfer_0205.
Alternative to steps 6-7: (R)-(Homo)2-citrate <=> (-)-threo-Iso(homo)2-citrate (R10391, EC 4.2.1.114). Catalysed by methanogen homoaconitase large subunit: Mfer_0965; methanogen homoaconitase small subunit: Mfer_0205.
Step 8: (-)-threo-Iso(homo)2-citrate => 2-Oxopimelate. (-)-threo-Iso(homo)2-citrate + NAD+ <=> 2-Oxopimelate + CO2 + NADH + H+ (R08214, EC 1.1.1.-). Catalysed by methanogen homoisocitrate dehydrogenase: Mfer_1273.
Step 9: 2-Oxopimelate + Acetyl-CoA => (R)-(Homo)3-citrate. 2-Oxopimelate + Acetyl-CoA + H2O <=> (R)-(Homo)3-citrate + CoA (R08332, EC 2.3.3.-). Catalysed by methanogen homocitrate synthase: 2-oxosuberate synthase.
Step 10: (R)-(Homo)3-citrate => cis-(Homo)3-aconitate. (R)-(Homo)3-citrate <=> cis-(Homo)3-aconitate + H2O (R10395, EC 4.2.1.114). Catalysed by methanogen homoaconitase large subunit: Mfer_0965; methanogen homoaconitase small subunit: Mfer_0205.
Step 11: cis-(Homo)3-aconitate => (-)-threo-Iso(homo)3-citrate. cis-(Homo)3-aconitate + H2O <=> (-)-threo-Iso(homo)3-citrate (R10396, EC 4.2.1.114). Catalysed by methanogen homoaconitase large subunit: Mfer_0965; methanogen homoaconitase small subunit: Mfer_0205.
Alternative to steps 10-11: (R)-(Homo)3-citrate <=> (-)-threo-Iso(homo)3-citrate (R10394, EC 4.2.1.114). Catalysed by methanogen homoaconitase large subunit: Mfer_0965; methanogen homoaconitase small subunit: Mfer_0205.
Step 12: (-)-threo-Iso(homo)3-citrate => 2-Oxosuberate. (-)-threo-Iso(homo)3-citrate + NAD+ <=> 2-Oxosuberate + CO2 + NADH + H+ (R08215, EC 1.1.1.-). Catalysed by methanogen homoisocitrate dehydrogenase: Mfer_1273.

[Reaction sequence 3]
Step 1: L-Glutamine => Carbamoyl phosphate. 2 ATP + L-Glutamine + HCO3- + H2O <=> 2 ADP + Orthophosphate + L-Glutamate + Carbamoyl phosphate (R00575, EC 6.3.5.5). Catalysed by carbamoyl-phosphate synthase large subunit: Mfer_0302; carbamoyl-phosphate synthase small subunit: Mfer_0301.
Step 2: Carbamoyl phosphate => N-Carbamoyl-L-aspartate. Carbamoyl phosphate + L-Aspartate <=> Orthophosphate + N-Carbamoyl-L-aspartate (R01397, EC 2.1.3.2). Catalysed by aspartate carbamoyltransferase catalytic subunit: Mfer_0003; aspartate carbamoyltransferase regulatory subunit: Mfer_1167.
Step 3: N-Carbamoyl-L-aspartate => (S)-Dihydroorotate. (S)-Dihydroorotate + H2O <=> N-Carbamoyl-L-aspartate (R01993, EC 3.5.2.3). Catalysed by dihydroorotase: Mfer_0697.
Step 4: (S)-Dihydroorotate => Orotate. (S)-Dihydroorotate + NAD+ <=> Orotate + H+ + NADH (R01869, EC 1.3.1.14). Catalysed by dihydroorotate dehydrogenase electron transfer subunit: Mfer_1174; dihydroorotate dehydrogenase (NAD+) catalytic subunit: Mfer_1154.
Step 5: Orotate + 5-Phospho-alpha-D-ribose 1-diphosphate => Orotidine 5'-phosphate. Orotidine 5'-phosphate + Diphosphate <=> Orotate + 5-Phospho-alpha-D-ribose 1-diphosphate (R01870, EC 2.4.2.10). Catalysed by orotate phosphoribosyltransferase: Mfer_0136.
Step 6: Orotidine 5'-phosphate => UMP. Orotidine 5'-phosphate <=> UMP + CO2 (R00965, EC 4.1.1.23). Catalysed by orotidine-5'-phosphate decarboxylase: Mfer_0086.

[Reaction sequence 4]
Step 1: 5-Amino-6-(1-D-ribitylamino)uracil => 5-Amino-5-(4-hydroxybenzyl)-6-(D-ribitylimino)-5,6-dihydrouracil. 5-Amino-6-(1-D-ribitylamino)uracil + L-Tyrosine + S-Adenosyl-L-methionine <=> 5-Amino-5-(4-hydroxybenzyl)-6-(D-ribitylimino)-5,6-dihydrouracil + Iminoglycine + L-Methionine + 5'-Deoxyadenosine (R12161, EC 2.5.1.147). Catalysed by 5-amino-6-(D-ribitylamino)uracil---L-tyrosine 4-hydroxyphenyl transferase: Mfer_0690.
Step 2: 5-Amino-5-(4-hydroxybenzyl)-6-(D-ribitylimino)-5,6-dihydrouracil => 7,8-Didemethyl-8-hydroxy-5-deazariboflavin. 5-Amino-5-(4-hydroxybenzyl)-6-(D-ribitylimino)-5,6-dihydrouracil + S-Adenosyl-L-methionine <=> 7,8-Didemethyl-8-hydroxy-5-deazariboflavin + Ammonia + L-Methionine + 5'-Deoxyadenosine (R12162, EC 4.3.1.32). Catalysed by 7,8-didemethyl-8-hydroxy-5-deazariboflavin synthase: Mfer_0395.
Step 3: New starting compound: (2S)-2-Phospholactate => (2S)-Lactyl-2-diphospho-5'-guanosine. (2S)-2-Phospholactate + GTP <=> (2S)-Lactyl-2-diphospho-5'-guanosine + Diphosphate (R09397, EC 2.7.7.68). Catalysed by 2-phospho-L-lactate/phosphoenolpyruvate guanylyltransferase: Mfer_1039.
Step 4: (2S)-Lactyl-2-diphospho-5'-guanosine + 7,8-Didemethyl-8-hydroxy-5-deazariboflavin => Coenzyme F420-0. 7,8-Didemethyl-8-hydroxy-5-deazariboflavin + (2S)-Lactyl-2-diphospho-5'-guanosine <=> Coenzyme F420-0 + GMP (R09398, EC 2.7.8.28). Catalysed by LPPG:FO 2-phospho-L-lactate transferase: Mfer_0319.
Step 5: Coenzyme F420-0 => Coenzyme F420-1. Coenzyme F420-0 + GTP + L-Glutamate <=> Coenzyme F420-1 + GDP + Orthophosphate (R09399, EC 6.3.2.31). Catalysed by coenzyme F420-0:L-glutamate ligase / coenzyme F420-1:gamma-L-glutamate ligase: Mfer_0320.
Step 6: Coenzyme F420-1 => Coenzyme F420. Coenzyme F420-1 + GTP + L-Glutamate <=> Coenzyme F420 + GDP + Orthophosphate (R09400, EC 6.3.2.34). Catalysed by coenzyme F420-0:L-glutamate ligase / coenzyme F420-1:gamma-L-glutamate ligase: Mfer_0320.

[Reaction sequence 5]
Step 1: UMP <=> UDP. ATP + UMP <=> ADP + UDP (R00158, EC 2.7.4.22). Catalysed by uridylate kinase: Mfer_0914.
Step 2: UDP <=> UTP. ATP + UDP <=> ADP + UTP (R00156, EC 2.7.4.6). Catalysed by nucleoside-diphosphate kinase: Mfer_0449.
Step 3: UTP => CTP. ATP + UTP + Ammonia <=> ADP + Orthophosphate + CTP (R00571, EC 6.3.4.2). Catalysed by CTP synthase: Mfer_0423. Alternatively: ATP + UTP + L-Glutamine + H2O <=> ADP + Orthophosphate + CTP + L-Glutamate (R00573, EC 6.3.4.2). Catalysed by CTP synthase: Mfer_0423.
Step 4: CTP <=> CDP. ATP + CDP <=> ADP + CTP (R00570, EC 2.7.4.6). Catalysed by nucleoside-diphosphate kinase: Mfer_0449.

[Reaction sequence 6]
Step 1: GTP => (8S)-3',8-Cyclo-7,8-dihydroguanosine 5'-triphosphate. GTP + S-Adenosyl-L-methionine + Reduced acceptor <=> (8S)-3',8-Cyclo-7,8-dihydroguanosine 5'-triphosphate + 5'-Deoxyadenosine + L-Methionine + Acceptor (R09394, EC 4.1.99.22). Catalysed by GTP 3',8-cyclase: Mfer_1160, Mfer_1282.
Step 2: (8S)-3',8-Cyclo-7,8-dihydroguanosine 5'-triphosphate => Precursor Z. (8S)-3',8-Cyclo-7,8-dihydroguanosine 5'-triphosphate + H2O <=> Precursor Z + Diphosphate (R11372, EC 4.6.1.17). Catalysed by cyclic pyranopterin monophosphate synthase: Mfer_0684.
Step 3: Precursor Z => Molybdopterin. Precursor Z + 2 Thiocarboxy-[sulfur-carrier protein] <=> Molybdopterin + 2 Sulfur-carrier protein (R09395, EC 2.8.1.12). Catalysed by molybdopterin synthase catalytic subunit: Mfer_1290.
Step 4: Molybdopterin => Adenylated molybdopterin. ATP + Molybdopterin <=> Diphosphate + Adenylated molybdopterin (R09726, EC 2.7.7.75). Catalysed by molybdopterin adenylyltransferase: Mfer_0137.
Step 5: Adenylated molybdopterin => Molybdoenzyme molybdenum cofactor. Adenylated molybdopterin + Molybdate <=> Molybdoenzyme molybdenum cofactor + AMP + H2O (R09735, EC 2.10.1.1). Catalysed by molybdopterin molybdotransferase: Mfer_0407.

[Reaction sequence 7 (genes listed for only part of it)]
Step 1: Glycine + NAD+ => ADP-5-ethyl-4-methylthiazole-2-carboxylate. NAD+ + Glycine + Hydrogen sulfide <=> Nicotinamide + ADP-5-ethyl-4-methylthiazole-2-carboxylate + 3 H2O (R12026, EC 2.4.2.59). Catalysed by sulfide-dependent adenosine diphosphate thiazole synthase: Mfer_0175.
Step 2: ADP-5-ethyl-4-methylthiazole-2-carboxylate => 2-(2-Carboxy-4-methylthiazol-5-yl)ethyl phosphate. Reaction R10711. No gene is listed for this step.
Step 3: New starting compound: Aminoimidazole ribotide => 4-Amino-2-methyl-5-(phosphooxymethyl)pyrimidine. Aminoimidazole ribotide + S-Adenosyl-L-methionine <=> 4-Amino-2-methyl-5-(phosphooxymethyl)pyrimidine + 5'-Deoxyadenosine + L-Methionine + Formate + CO (R03472, EC 4.1.99.17). Catalysed by phosphomethylpyrimidine synthase: Mfer_0188, Mfer_0504.
Step 4: 4-Amino-2-methyl-5-(phosphooxymethyl)pyrimidine => 4-Amino-5-hydroxymethyl-2-methylpyrimidine diphosphate. ATP + 4-Amino-2-methyl-5-(phosphooxymethyl)pyrimidine <=> ADP + 4-Amino-5-hydroxymethyl-2-methylpyrimidine diphosphate (R04509, EC 2.7.4.7). Catalysed by hydroxymethylpyrimidine/phosphomethylpyrimidine kinase: Mfer_1038.
Step 5: 4-Amino-5-hydroxymethyl-2-methylpyrimidine diphosphate + 2-(2-Carboxy-4-methylthiazol-5-yl)ethyl phosphate => Thiamin monophosphate. 4-Amino-5-hydroxymethyl-2-methylpyrimidine diphosphate + 2-(2-Carboxy-4-methylthiazol-5-yl)ethyl phosphate <=> Thiamin monophosphate + Diphosphate + CO2 (R10712, EC 2.5.1.3). Catalysed by thiamine-phosphate diphosphorylase: Mfer_1268.
Step 6: Thiamin monophosphate => Thiamin diphosphate. ATP + Thiamin monophosphate <=> ADP + Thiamin diphosphate (R00617, EC 2.7.4.16). Catalysed by thiamine-monophosphate kinase: Mfer_0960.

[Reaction sequence 8 (genes listed for only part of it)]
Step 1: Phosphoenolpyruvate => (2R)-O-Phospho-3-sulfolactate. (2R)-O-Phospho-3-sulfolactate <=> Sulfite + Phosphoenolpyruvate (R07476, EC 4.4.1.19). Catalysed by phosphosulfolactate synthase: Mfer_1060.
Step 2: (2R)-O-Phospho-3-sulfolactate => (2R)-3-Sulfolactate. (2R)-O-Phospho-3-sulfolactate + H2O <=> (2R)-3-Sulfolactate + Orthophosphate (R05789, EC 3.1.3.71). Catalysed by 2-phosphosulfolactate phosphatase: Mfer_1236.
Step 3: (2R)-3-Sulfolactate => 3-Sulfopyruvate. (2R)-3-Sulfolactate + NAD+ <=> 3-Sulfopyruvate + NADH + H+ (R07136, EC 1.1.1.337). Catalysed by L-2-hydroxycarboxylate dehydrogenase (NAD+): L-sulfolactate dehydrogenase (Mfer_0389).
Step 4: 3-Sulfopyruvate => Sulfoacetaldehyde. 3-Sulfopyruvate <=> Sulfoacetaldehyde + CO2 (R05774, EC 4.1.1.79). Catalysed by sulfopyruvate decarboxylase subunit alpha: Mfer_0388; sulfopyruvate decarboxylase subunit beta: Mfer_0387.
Step 5: Sulfoacetaldehyde => Coenzyme M. Reaction R09153. No gene is listed for this step.

[Reaction sequence 9]
Step 1: IMP => N6-(1,2-Dicarboxyethyl)-AMP. GTP + IMP + L-Aspartate <=> GDP + Orthophosphate + N6-(1,2-Dicarboxyethyl)-AMP (R01135, EC 6.3.4.4). Catalysed by adenylosuccinate synthase: Mfer_1037.
Step 2: N6-(1,2-Dicarboxyethyl)-AMP => AMP. N6-(1,2-Dicarboxyethyl)-AMP <=> Fumarate + AMP (R01083, EC 4.3.2.2). Catalysed by adenylosuccinate lyase: Mfer_0576.
Step 3: AMP => ADP. ATP + AMP <=> 2 ADP (R00127, EC 2.7.4.3). Catalysed by adenylate kinase: Mfer_0091, Mfer_0877; adenylate kinase: Mfer_0174.
Step 4: ADP => ATP. ATP + NDP <=> ADP + Nucleoside triphosphate (R00331, EC 2.7.4.6). Catalysed by nucleoside-diphosphate kinase: Mfer_0449.

[Reaction sequence 10 (genes listed for only part of it)]
Step 1: Uroporphyrinogen III => Precorrin 2. Reaction R03194 (Mfer_1299), as in step 1 of reaction sequence 1.
Step 2: Precorrin 2 => Precorrin 3A. S-Adenosyl-L-methionine + Precorrin 2 <=> S-Adenosyl-L-homocysteine + Precorrin 3A + H+ (R03948, EC 2.1.1.130). Catalysed by precorrin-2/cobalt-factor-2 C20-methyltransferase: Mfer_0162.
Step 3: Precorrin 3A => Precorrin 3B. Reaction R05217. No gene is listed for this step.
Step 4: Precorrin 3B => Precorrin 4. S-Adenosyl-L-methionine + Precorrin 3B <=> S-Adenosyl-L-homocysteine + Precorrin 4 (R05180, EC 2.1.1.131). Catalysed by precorrin-3B C17-methyltransferase / cobalt-factor III methyltransferase: Mfer_1185.
Step 5: Precorrin 4 => Precorrin 5. S-Adenosyl-L-methionine + Precorrin 4 <=> S-Adenosyl-L-homocysteine + Precorrin 5 (R05181, EC 2.1.1.133). Catalysed by precorrin-4/cobalt-precorrin-4 C11-methyltransferase: Mfer_0835.
Step 6: Precorrin 5 => Precorrin 6X. Reaction R05219. No gene is listed for this step.
Step 7: Precorrin 6X => Precorrin 6Y. Precorrin 6Y + NADP+ <=> Precorrin 6X + NADPH + H+ (R05150, EC 1.3.1.54). Catalysed by precorrin-6A/cobalt-precorrin-6A reductase: Mfer_0297.
Step 8: Precorrin 6Y => Precorrin 8X. Reaction R05149. No gene is listed for this step.
Step 9: Precorrin 8X <=> Hydrogenobyrinate (R05177, EC 5.4.99.61). Catalysed by precorrin-8X/cobalt-precorrin-8 methylmutase: Mfer_0592.
Step 10: Hydrogenobyrinate => Hydrogenobyrinate a,c diamide. Hydrogenobyrinate + 2 L-Glutamine + 2 ATP + 2 H2O <=> Hydrogenobyrinate a,c diamide + 2 Orthophosphate + 2 L-Glutamate + 2 ADP (R05224, EC 6.3.5.9). Catalysed by cobyrinic acid a,c-diamide synthase: hydrogenobyrinic acid a.
Step 11: Hydrogenobyrinate a,c diamide => Cob(II)yrinate a,c diamide. Hydrogenobyrinate a,c diamide + Cobalt ion + ATP + H2O <=> Cob(II)yrinate a,c diamide + Orthophosphate + ADP + H+ (R05227, EC 6.6.1.2). Catalysed by cobaltochelatase CobN: Mfer_0161, Mfer_0329, Mfer_0432, Mfer_0538, Mfer_0842, Mfer_0849, Mfer_1120, Mfer_1258.

[Reaction sequence 11 (genes listed for only part of it)]
Step 1: L-Glutamyl-tRNA(Glu) => (S)-4-Amino-5-oxopentanoate. L-Glutamyl-tRNA(Glu) + NADPH + H+ <=> (S)-4-Amino-5-oxopentanoate + tRNA(Glu) + NADP+ (R04109, EC 1.2.1.70). Catalysed by glutamyl-tRNA reductase: Mfer_0313.
Step 2: (S)-4-Amino-5-oxopentanoate => 5-Aminolevulinate. 5-Aminolevulinate <=> (S)-4-Amino-5-oxopentanoate (R02272, EC 5.4.3.8). Catalysed by glutamate-1-semialdehyde 2,1-aminomutase: Mfer_0593.
Step 3: 5-Aminolevulinate => Porphobilinogen. 2 5-Aminolevulinate <=> Porphobilinogen + 2 H2O (R00036, EC 4.2.1.24). Catalysed by porphobilinogen synthase: Mfer_1256.
Step 4: Porphobilinogen => Hydroxymethylbilane. 4 Porphobilinogen + H2O <=> Hydroxymethylbilane + 4 Ammonia (R00084, EC 2.5.1.61). Catalysed by hydroxymethylbilane synthase: Mfer_1206.
Step 5: Hydroxymethylbilane => Uroporphyrinogen III. Hydroxymethylbilane <=> Uroporphyrinogen III + H2O (R03165, EC 4.2.1.75). Catalysed by uroporphyrinogen-III synthase: Mfer_1298.
Step 6: Uroporphyrinogen III => Precorrin 2. Reaction R03194 (Mfer_1299), as in step 1 of reaction sequence 1.
Step 7: Precorrin 2 => Sirohydrochlorin. Reaction R03947 (Mfer_0314), as in step 2 of reaction sequence 1.
Step 8: Sirohydrochlorin => Siroheme. Reaction R02864. No gene is listed for this step.

[Reaction sequence 12 (genes listed for only part of it)]
Step 1: L-Aspartate => Iminoaspartate. L-Aspartate + NAD+ <=> Iminoaspartate + NADH + H+ (R07410, EC 1.4.1.21). Catalysed by aspartate dehydrogenase: Mfer_0043. Alternatively: L-Aspartate + NADP+ <=> Iminoaspartate + NADPH + H+ (R07407, EC 1.4.1.21). Catalysed by aspartate dehydrogenase: Mfer_0043.
Step 2: Iminoaspartate => Quinolinate. Quinolinate + 2 H2O + Orthophosphate <=> Iminoaspartate + Glycerone phosphate (R04292, EC 2.5.1.72). Catalysed by quinolinate synthase: Mfer_0747.
Step 3: Quinolinate => Nicotinate D-ribonucleotide. Nicotinate D-ribonucleotide + Diphosphate + CO2 <=> Quinolinate + 5-Phospho-alpha-D-ribose 1-diphosphate (R03348, EC 2.4.2.19). Catalysed by nicotinate-nucleotide pyrophosphorylase (carboxylating): Mfer_0743.
Step 4: Nicotinate D-ribonucleotide => Deamino-NAD+. Reaction R03005. No gene is listed for this step.
Step 5: Deamino-NAD+ => NAD+. ATP + Deamino-NAD+ + Ammonia <=> AMP + Diphosphate + NAD+ (R00189, EC 6.3.1.5). Catalysed by NAD+ synthase: Mfer_0754.

[Reaction sequence 13 (genes listed for only part of it)]
Step 1: GTP => 2,5-Diamino-6-(5-phospho-D-ribosylamino)pyrimidin-4(3H)-one. Reaction R00425. No gene is listed for this step.
Step 2: 2,5-Diamino-6-(5-phospho-D-ribosylamino)pyrimidin-4(3H)-one => 2,5-Diamino-6-(5-phospho-D-ribitylamino)pyrimidin-4(3H)-one. 2,5-Diamino-6-(5-phospho-D-ribosylamino)pyrimidin-4(3H)-one + NADH + H+ <=> 2,5-Diamino-6-(5-phospho-D-ribitylamino)pyrimidin-4(3H)-one + NAD+ (R09375, EC 1.1.1.302). Catalysed by 2,5-diamino-6-(ribosylamino)-4(3H)-pyrimidinone 5'-phosphate reductase: Mfer_0597. Alternatively: 2,5-Diamino-6-(5-phospho-D-ribosylamino)pyrimidin-4(3H)-one + NADPH + H+ <=> 2,5-Diamino-6-(5-phospho-D-ribitylamino)pyrimidin-4(3H)-one + NADP+ (R09376, EC 1.1.1.302). Catalysed by 2,5-diamino-6-(ribosylamino)-4(3H)-pyrimidinone 5'-phosphate reductase: Mfer_0597.
Step 3: 2,5-Diamino-6-(5-phospho-D-ribitylamino)pyrimidin-4(3H)-one => 5-Amino-6-(5'-phospho-D-ribitylamino)uracil. Reaction R09377. No gene is listed for this step.
Step 4: 5-Amino-6-(5'-phospho-D-ribitylamino)uracil => 5-Amino-6-(1-D-ribitylamino)uracil. Reaction R07280. No gene is listed for this step.
Step 5: New starting compound: D-Ribulose 5-phosphate => L-3,4-Dihydroxybutan-2-one 4-phosphate. D-Ribulose 5-phosphate <=> L-3,4-Dihydroxybutan-2-one 4-phosphate + Formate (R07281, EC 4.1.99.12). Catalysed by 3,4-dihydroxy 2-butanone 4-phosphate synthase: Mfer_0344.
Step 6: 5-Amino-6-(1-D-ribitylamino)uracil + L-3,4-Dihydroxybutan-2-one 4-phosphate => 6,7-Dimethyl-8-(D-ribityl)lumazine. 5-Amino-6-(1-D-ribitylamino)uracil + L-3,4-Dihydroxybutan-2-one 4-phosphate <=> 6,7-Dimethyl-8-(D-ribityl)lumazine + 2 H2O + Orthophosphate (R04457, EC 2.5.1.78). Catalysed by 6,7-dimethyl-8-ribityllumazine synthase: Mfer_0587.
Step 7: 6,7-Dimethyl-8-(D-ribityl)lumazine => Riboflavin. 2 6,7-Dimethyl-8-(D-ribityl)lumazine <=> Riboflavin + 5-Amino-6-(1-D-ribitylamino)uracil (R00066, EC 2.5.1.9). Catalysed by riboflavin synthase: Mfer_0200.
Step 8: Riboflavin => FMN. Reaction R00549. No gene is listed for this step.
Step 9: FMN => FAD. Reaction R00161. No gene is listed for this step.

[Reaction sequence 14 (genes listed for only part of it)]
Step 1: 3-Methyl-2-oxobutanoic acid => 2-Dehydropantoate. Reaction R01226. No gene is listed for this step.
Step 2: 2-Dehydropantoate => (R)-Pantoate. Reaction R02472. No gene is listed for this step.
Step 3: (R)-Pantoate => (R)-4-Phosphopantoate. ATP + (R)-Pantoate <=> ADP + (R)-4-Phosphopantoate (R09378, EC 2.7.1.169). Catalysed by pantoate kinase: Mfer_0599.
Step 4: (R)-4-Phosphopantoate => D-4'-Phosphopantothenate. ATP + (R)-4-Phosphopantoate + beta-Alanine <=> AMP + Diphosphate + D-4'-Phosphopantothenate (R09379, EC 6.3.2.36). Catalysed by 4-phosphopantoate---beta-alanine ligase: Mfer_0656.
Step 5: D-4'-Phosphopantothenate => (R)-4'-Phosphopantothenoyl-L-cysteine. CTP + D-4'-Phosphopantothenate + L-Cysteine <=> CMP + Diphosphate + (R)-4'-Phosphopantothenoyl-L-cysteine (R04231, EC 6.3.2.5). Catalysed by phosphopantothenoylcysteine decarboxylase / phosphopantothenate---cysteine ligase: Mfer_1177.
Step 6: (R)-4'-Phosphopantothenoyl-L-cysteine => Pantetheine 4'-phosphate. (R)-4'-Phosphopantothenoyl-L-cysteine <=> Pantetheine 4'-phosphate + CO2 (R03269, EC 4.1.1.36). Catalysed by phosphopantothenoylcysteine decarboxylase / phosphopantothenate---cysteine ligase: Mfer_1177.
Step 7: Pantetheine 4'-phosphate => Dephospho-CoA. ATP + Pantetheine 4'-phosphate <=> Diphosphate + Dephospho-CoA (R03035, EC 2.7.7.3). Catalysed by pantetheine-phosphate adenylyltransferase: Mfer_0023.
Step 8: Dephospho-CoA => CoA. GTP + Dephospho-CoA <=> GDP + CoA (R12608, EC 2.7.1.237). Catalysed by GTP-dependent dephospho-CoA kinase: Mfer_0440.

[Reaction sequence 15 (genes listed for only part of it)]
Step 1: D-Glyceraldehyde 3-phosphate => (5-Formylfuran-3-yl)methyl phosphate. (5-Formylfuran-3-yl)methyl phosphate + Orthophosphate + 2 H2O <=> 2 D-Glyceraldehyde 3-phosphate (R10935, EC 4.2.3.153). Catalysed by (5-formylfuran-3-yl)methyl phosphate synthase: Mfer_0195.
Step 2: (5-Formylfuran-3-yl)methyl phosphate => [5-(Aminomethyl)furan-3-yl]methyl phosphate. Reaction R11038. No gene is listed for this step.
Step 3: [5-(Aminomethyl)furan-3-yl]methyl phosphate => [5-(Aminomethyl)furan-3-yl]methyl diphosphate. [5-(Aminomethyl)furan-3-yl]methyl phosphate + ATP <=> [5-(Aminomethyl)furan-3-yl]methyl diphosphate + ADP (R11039, EC 2.7.4.31). Catalysed by 5-(aminomethyl)-3-furanmethanol phosphate kinase: Mfer_0582.
Step 4: New starting compound: L-Tyrosine => Tyramine. L-Tyrosine <=> Tyramine + CO2 (R00736, EC 4.1.1.25). Catalysed by tyrosine decarboxylase / aspartate 1-decarboxylase: Mfer_0124.
Step 5: Tyramine => gamma-Glutamyltyramine. ATP + Tyramine + L-Glutamate <=> ADP + Orthophosphate + gamma-Glutamyltyramine (R10902, EC 6.3.4.24). Catalysed by tyramine---L-glutamate ligase: Mfer_0210.
Step 6: [5-(Aminomethyl)furan-3-yl]methyl diphosphate + gamma-Glutamyltyramine => (4-{4-[2-(gamma-L-Glutamylamino)ethyl]phenoxymethyl}furan-2-yl)methanamine. [5-(Aminomethyl)furan-3-yl]methyl diphosphate + gamma-Glutamyltyramine <=> (4-{4-[2-(gamma-L-Glutamylamino)ethyl]phenoxymethyl}furan-2-yl)methanamine + Diphosphate (R11040, EC 2.5.1.131). Catalysed by (4-(4-[2-(gamma-L-glutamylamino)ethyl]phenoxymethyl)furan-2-yl)methanamine synthase: Mfer_0209.

[Reaction sequence 16 (genes listed for only part of it)]
Step 1: Sirohydrochlorin => Nickel-sirohydrochlorin. Sirohydrochlorin + Nickel(2+) <=> Nickel-sirohydrochlorin + 2 H+ (R11626, EC 4.99.1.11). Catalysed by sirohydrochlorin cobalto/nickelchelatase: Mfer_0962.
Step 2: Nickel-sirohydrochlorin => Nickel-sirohydrochlorin a,c-diamide. Reaction R11627. No gene is listed for this step.
Step 3: Nickel-sirohydrochlorin a,c-diamide => 15,17(3)-Seco-F430-17(3)-acid. ATP + Nickel-sirohydrochlorin a,c-diamide + 3 Reduced acceptor + H2O <=> ADP + Orthophosphate + 15,17(3)-Seco-F430-17(3)-acid + 3 Acceptor (R11628, EC 6.3.3.7). Catalysed by Ni-sirohydrochlorin a,c-diamide reductive cyclase subunit CfbC: Mfer_0380; Ni-sirohydrochlorin a,c-diamide reductive cyclase subunit CfbD: Mfer_0362.
Step 4: 15,17(3)-Seco-F430-17(3)-acid => Coenzyme F430. 15,17(3)-Seco-F430-17(3)-acid + ATP <=> Coenzyme F430 + ADP + Orthophosphate (R11629, EC 6.4.1.9). Catalysed by coenzyme F430 synthetase: Mfer_1205.

[Further reactions]
L-Glutamate => L-Glutamyl-tRNA(Glu). tRNA(Glu) + L-Glutamate + ATP <=> L-Glutamyl-tRNA(Glu) + Diphosphate + AMP (R05578, EC 6.1.1.17). Catalysed by glutamyl-tRNA synthetase: Mfer_0900.
Adenylyl-[sulfur-carrier protein] => Thiocarboxy-[sulfur-carrier protein]. [Enzyme]-S-sulfanylcysteine + Adenylyl-[sulfur-carrier protein] + Reduced acceptor <=> AMP + Thiocarboxy-[sulfur-carrier protein] + [Enzyme]-cysteine + Acceptor (R07461, EC 2.8.1.4). Catalysed by tRNA uracil 4-sulfurtransferase: Mfer_0149.
4-Hydroxy-3-polyprenylbenzoate => 2-Polyprenylphenol. 2-Polyprenylphenol + CO2 <=> 4-Hydroxy-3-polyprenylbenzoate (R04985, EC 4.1.1.98). Catalysed by flavin prenyltransferase: Mfer_1288.
Adenosyl cobyrinate a,c diamide => Adenosyl cobyrinate hexaamide. Adenosyl cobyrinate a,c diamide + 4 L-Glutamine + 4 ATP + 4 H2O <=> Adenosyl cobyrinate hexaamide + 4 L-Glutamate + 4 Orthophosphate + 4 ADP (R05225, EC 6.3.5.10). Catalysed by adenosylcobyric acid synthase: Mfer_0413.
Adenosyl cobyrinate hexaamide => Adenosyl cobinamide. ATP + Adenosyl cobyrinate hexaamide + (R)-1-Aminopropan-2-ol <=> ADP + Orthophosphate + Adenosyl cobinamide (R07302, EC 6.3.1.10). Catalysed by adenosylcobinamide-phosphate synthase: Mfer_1121.
Adenosyl cobyrinate hexaamide => Adenosyl cobinamide phosphate. Adenosyl cobyrinate hexaamide + D-1-Aminopropan-2-ol O-phosphate + ATP <=> Adenosyl cobinamide phosphate + ADP + Orthophosphate (R06529, EC 6.3.1.10). Catalysed by adenosylcobinamide-phosphate synthase: Mfer_1121.
Adenosine-GDP-cobinamide + alpha-Ribazole => Cobamide coenzyme. Cobamide coenzyme + GMP <=> Adenosine-GDP-cobinamide + alpha-Ribazole (R05223, EC 2.7.8.26). Catalysed by adenosylcobinamide-GDP ribazoletransferase: Mfer_0121.
D-Glucose 1-phosphate => UDP-glucose. UTP + D-Glucose 1-phosphate <=> Diphosphate + UDP-glucose (R00289, EC 2.7.7.9). Catalysed by UTP--glucose-1-phosphate uridylyltransferase: Mfer_1275.
UDP-glucose => UDP-glucuronate. UDP-glucose + H2O + 2 NAD+ <=> UDP-glucuronate + 2 NADH + 2 H+ (R00286, EC 1.1.1.22). Catalysed by UDPglucose 6-dehydrogenase: Mfer_0807.
L-Valine <=> 3-Methyl-2-oxobutanoic acid. L-Valine + 2-Oxoglutarate <=> 3-Methyl-2-oxobutanoic acid + L-Glutamate (R01214, EC 2.6.1.42). Catalysed by branched-chain amino acid aminotransferase: Mfer_0635.
L-Aspartate => beta-Alanine. L-Aspartate <=> beta-Alanine + CO2 (R00489, EC 4.1.1.11). Catalysed by tyrosine decarboxylase / aspartate 1-decarboxylase: Mfer_0124.
Tetrahydrofolate => 5,10-Methylenetetrahydrofolate. 5,10-Methylenetetrahydrofolate + Glycine + H2O <=> Tetrahydrofolate + L-Serine (R00945, EC 2.1.2.1). Catalysed by glycine hydroxymethyltransferase: Mfer_0802.
D-Ribose 5-phosphate + D-Glyceraldehyde 3-phosphate + L-Glutamine => Pyridoxal phosphate. D-Ribose 5-phosphate + D-Glyceraldehyde 3-phosphate + L-Glutamine <=> Pyridoxal phosphate + L-Glutamate + 3 H2O + Orthophosphate (R10089, EC 4.3.3.6). Catalysed by pyridoxal 5'-phosphate synthase pdxS subunit: Mfer_0363; pyridoxal 5'-phosphate synthase pdxT subunit: Mfer_0105.
7,8-Dihydroneopterin 3'-triphosphate => 6-Pyruvoyltetrahydropterin. 7,8-Dihydroneopterin 3'-triphosphate <=> 6-Pyruvoyltetrahydropterin + Triphosphate (R04286, EC 4.2.3.12). Catalysed by 6-pyruvoyltetrahydropterin/6-carboxytetrahydropterin synthase: Mfer_0234.
4-Methyl-5-(2-phosphooxyethyl)thiazole + 4-Amino-5-hydroxymethyl-2-methylpyrimidine diphosphate => Thiamin monophosphate. 4-Amino-5-hydroxymethyl-2-methylpyrimidine diphosphate + 4-Methyl-5-(2-phosphooxyethyl)thiazole <=> Diphosphate + Thiamin monophosphate (R03223, EC 2.5.1.3). Catalysed by thiamine-phosphate diphosphorylase: Mfer_1268.
NAD+ => NADP+. ATP + NAD+ <=> ADP + NADP+ (R00104, EC 2.7.1.23). Catalysed by NAD+ kinase: Mfer_1204.
6-Hydroxymethyl-7,8-dihydropterin diphosphate => N-[(7,8-Dihydropterin-6-yl)methyl]-4-(beta-D-ribofuranosyl)aniline 5'-phosphate. 6-Hydroxymethyl-7,8-dihydropterin diphosphate + 4-(beta-D-Ribofuranosyl)aniline 5'-phosphate <=> N-[(7,8-Dihydropterin-6-yl)methyl]-4-(beta-D-ribofuranosyl)aniline 5'-phosphate + Diphosphate (R10339, EC 2.5.1.105). Catalysed by 7,8-dihydropterin-6-yl-methyl-4-(beta-D-ribofuranosyl)aminobenzene 5'-phosphate synthase: Mfer_0557, Mfer_0639.
4-Amino-5-hydroxymethyl-2-methylpyrimidine => 4-Amino-2-methyl-5-(phosphooxymethyl)pyrimidine. ATP + 4-Amino-5-hydroxymethyl-2-methylpyrimidine <=> ADP + 4-Amino-2-methyl-5-(phosphooxymethyl)pyrimidine (R03471, EC 2.7.1.49). Catalysed by hydroxymethylpyrimidine/phosphomethylpyrimidine kinase: Mfer_1038.
Enzyme N6-(dihydrolipoyl)lysine <=> Enzyme N6-(lipoyl)lysine. Enzyme N6-(dihydrolipoyl)lysine + NAD+ <=> Enzyme N6-(lipoyl)lysine + NADH + H+ (R07618, EC 1.8.1.4). Catalysed by dihydrolipoyl dehydrogenase: Mfer_1051.
L-Methionine => S-Adenosyl-L-methionine. Orthophosphate + Diphosphate + S-Adenosyl-L-methionine <=> ATP + L-Methionine + H2O (R00177, EC 2.5.1.6). Catalysed by S-adenosylmethionine synthetase: Mfer_1116.
Nicotinate => Nicotinate D-ribonucleotide. Nicotinate D-ribonucleotide + Diphosphate + ADP + Orthophosphate <=> Nicotinate + 5-Phospho-alpha-D-ribose 1-diphosphate + ATP + H2O + H+ (R01724, EC 6.3.4.21). Catalysed by nicotinate phosphoribosyltransferase: Mfer_0008.
7,8-Dihydromethanopterin => 5,6,7,8-Tetrahydromethanopterin. 5,6,7,8-Tetrahydromethanopterin + Acceptor <=> 7,8-Dihydromethanopterin + Reduced acceptor (R10802, EC 1.5.99.15). Catalysed by dihydromethanopterin reductase (acceptor): Mfer_0803.

Name of this pathway: Biosynthesis of cofactors - Methanothermus fervidus
KEGG pathway mfv01240
Class: Pathway map

[Modules complete in this genome]
Coenzyme M biosynthesis (M00358)
Adenine ribonucleotide biosynthesis, IMP => ADP,ATP (M00049)
De novo pyrimidine biosynthesis, glutamine (+ PRPP) => UMP (M00051)
Pyrimidine ribonucleotide biosynthesis, UMP => UDP/UTP,CDP/CTP (M00052)
F420 biosynthesis, archaea (M00378)
2-Oxocarboxylic acid chain extension, 2-oxoglutarate => 2-oxoadipate => 2-oxopimelate => 2-oxosuberate (M00608)
Molybdenum cofactor biosynthesis, GTP => molybdenum cofactor (M00880)
Pyridoxal phosphate biosynthesis, R5P + glyceraldehyde-3P + glutamine => pyridoxal-P (M00916)
Thiamine biosynthesis, archaea, AIR (+ NAD+) => TMP/TPP (M00896)
Cobalamin biosynthesis, anaerobic, uroporphyrinogen III => sirohydrochlorin => cobyrinate a,c-diamide (M00924)
